One subsystem of GCA_003479805.1 (dienerlab/2026_strain_course), a genome-scale metabolic model of an organism or community that the file does not name: 3 reactions and 2 genes.

- H2O + ATP -> Phosphate + H+ + ADP in the cytosol. ATP phosphohydrolase (protein-secreting) (EC 7.1.2.2), encoded by QUHV01000017_1_19 or QUHV01000012_1_11. KEGG R00086; MetaNetX MNXR96131.
- Phosphate [cytosol] + ADP [cytosol] + 4 H+ [extracellular space] -> H2O [cytosol] + 3 H+ [cytosol] + ATP [cytosol]. F(1)-ATPase (EC 7.1.2.2), encoded by QUHV01000017_1_19. MetaNetX MNXR96136.
- H2O [cytosol] + 2 H+ [cytosol] + ATP [cytosol] -> Phosphate [cytosol] + ADP [cytosol] + 3 H+ [extracellular space]. ATP synthase (three protons for one ATP) (EC 7.1.2.2), encoded by QUHV01000017_1_19.

Subsystem: ATP biosynthesis